A KEGG organism pathway
Organism: Caldichromatium japonicum (Prokaryotes > Bacteria > other Gammaproteobacteria > Caldichromatium) (part 5 of 6)
Genes are placed on KEGG's reference pathway by orthology. The organism may not use every step.

Further reactions:
Indoleglycerol phosphate <=> Indole. Indoleglycerol phosphate <=> Indole + D-Glyceraldehyde 3-phosphate (R02340, EC 4.2.1.20). Catalysed by tryptophan synthase alpha chain: GWK36_01160; tryptophan synthase beta chain: trpB; tryptophan synthase beta chain: GWK36_06595.
Nitrogen <=> Ammonia. 16 ATP + Nitrogen + 8 Reduced ferredoxin + 8 H+ + 16 H2O <=> 16 Orthophosphate + 16 ADP + 8 Oxidized ferredoxin + 2 Ammonia + Hydrogen (R05185, EC 1.18.6.1). Catalysed by nitrogenase molybdenum-iron protein alpha chain: nifD (GWK36_11830); nitrogenase iron protein NifH: nifH (GWK36_11825); nitrogenase molybdenum-iron protein beta chain: nifK (GWK36_11835).
Acetate <=> Acetyl-CoA. ATP + Acetate + CoA <=> AMP + Diphosphate + Acetyl-CoA (R00235, EC 6.2.1.1). Catalysed by acetyl-CoA synthetase: acs (GWK36_13465).
5,10-Methylenetetrahydrofolate <=> 5-Methyltetrahydrofolate. 5-Methyltetrahydrofolate + NAD+ <=> 5,10-Methylenetetrahydrofolate + NADH + H+ (R07168, EC 1.5.1.54). Catalysed by methylenetetrahydrofolate reductase (NADH): metF (GWK36_06630).
Thiamin monophosphate <=> Thiamine. Thiamin monophosphate + H2O <=> Thiamine + Orthophosphate (R02135, EC 3.1.3.100). Catalysed by ribosome biogenesis GTPase / thiamine phosphate phosphatase: rsgA (GWK36_09095).
Starch <=> Maltodextrin. Starch + n H2O <=> (n+1) Maltodextrin (R11261, EC 3.2.1.68). Catalysed by isoamylase: glgX (GWK36_04735), glgX (GWK36_09360).
L-Threonine <=> 2-Oxobutanoate. L-Threonine <=> 2-Oxobutanoate + Ammonia (R00996, EC 4.3.1.19). Catalysed by threonine dehydratase: ilvA (GWK36_09915).
7,8-Dihydroneopterin 3'-triphosphate <=> 6-Pyruvoyltetrahydropterin. 7,8-Dihydroneopterin 3'-triphosphate <=> 6-Pyruvoyltetrahydropterin + Triphosphate (R04286, EC 4.2.3.12). Catalysed by 6-pyruvoyltetrahydropterin/6-carboxytetrahydropterin synthase: GWK36_06715, GWK36_13230.
L-Serine <=> O-Acetyl-L-serine. L-Serine + Acetyl-CoA <=> O-Acetyl-L-serine + CoA (R00586, EC 2.3.1.30). Catalysed by serine O-acetyltransferase: cysE (GWK36_08715).
Ammonia <=> L-Glutamine. ATP + L-Glutamate + Ammonia <=> ADP + Orthophosphate + L-Glutamine (R00253, EC 6.3.1.2). Catalysed by glutamine synthetase: GWK36_14420.
O-Phospho-L-homoserine <=> L-Threonine. O-Phospho-L-homoserine + H2O <=> L-Threonine + Orthophosphate (R01466, EC 4.2.3.1). Catalysed by threonine synthase: GWK36_14155.
L-Serine <=> Pyruvate. L-Serine <=> Pyruvate + Ammonia (R00220, EC 4.3.1.19). Catalysed by threonine dehydratase: ilvA.
8-Amino-7-(carboxyamino)nonanoate <=> Dethiobiotin. 8-Amino-7-(carboxyamino)nonanoate + ATP <=> Dethiobiotin + ADP + Orthophosphate (R12934, EC 6.3.3.3). Catalysed by dethiobiotin synthetase: bioD.
L-Histidine <=> Hercynine. L-Histidine + 3 S-Adenosyl-L-methionine + H+ <=> Hercynine + 3 S-Adenosyl-L-homocysteine (R01169, EC 2.1.1.44). Catalysed by L-histidine Nalpha-methyltransferase: egtD (GWK36_08515).
UDP-2-acetamido-2-deoxy-alpha-D-ribo-hex-3-uluronate <=> UDP-2-acetamido-3-amino-2,3-dideoxy-alpha-D-glucuronate. UDP-2-acetamido-2-deoxy-alpha-D-ribo-hex-3-uluronate + L-Glutamate <=> UDP-2-acetamido-3-amino-2,3-dideoxy-alpha-D-glucuronate + 2-Oxoglutarate (R10141, EC 2.6.1.98). Catalysed by UDP-2-acetamido-2-deoxy-ribo-hexuluronate aminotransferase: GWK36_06915.
gamma-Carotene <=> 1'-Hydroxy-gamma-carotene. gamma-Carotene + H2O <=> 1'-Hydroxy-gamma-carotene (R07516, EC 4.2.1.131). Catalysed by carotenoid 1,2-hydratase: GWK36_12665.
1'-Hydroxy-1',2'-dihydro-beta,psi-caroten-4'-one <=> Thiothece-474. 1'-Hydroxy-1',2'-dihydro-beta,psi-caroten-4'-one + S-Adenosyl-L-methionine <=> Thiothece-474 + S-Adenosyl-L-homocysteine (R12753, EC 2.1.1.210). Catalysed by demethylspheroidene O-methyltransferase: GWK36_12650.
1D-myo-Inositol 3-phosphate <=> myo-Inositol. 1D-myo-Inositol 3-phosphate + H2O <=> myo-Inositol + Orthophosphate (R01187, EC 3.1.3.25). Catalysed by myo-inositol-1(or 4)-monophosphatase: GWK36_05675, GWK36_08725.
Adenylyl sulfate <=> 3'-Phosphoadenylyl sulfate. ATP + Adenylyl sulfate <=> ADP + 3'-Phosphoadenylyl sulfate (R00509, EC 2.7.1.25). Catalysed by bifunctional enzyme CysN/CysC: cysC.
UDP-alpha-D-galactose <=> UDP-glucose. UDP-glucose <=> UDP-alpha-D-galactose (R00291, EC 5.1.3.2). Catalysed by UDP-glucose 4-epimerase: galE (GWK36_00615).
1-Acyl-sn-glycerol 3-phosphate <=> Phosphatidate. Phosphatidate + CoA <=> 1-Acyl-sn-glycerol 3-phosphate + Acyl-CoA (R02241, EC 2.3.1.51). Catalysed by 1-acyl-sn-glycerol-3-phosphate acyltransferase: GWK36_03350, GWK36_14395.
(S)-1-Pyrroline-5-carboxylate <=> L-Proline. L-Proline + NAD+ <=> (S)-1-Pyrroline-5-carboxylate + NADH + H+ (R01248, EC 1.5.1.2). Catalysed by pyrroline-5-carboxylate reductase: GWK36_01510.
Prephenate <=> Phenylpyruvate. Prephenate <=> Phenylpyruvate + H2O + CO2 (R01373, EC 4.2.1.51). Catalysed by chorismate mutase / prephenate dehydratase: pheA.
Phenylpyruvate <=> L-Phenylalanine. L-Phenylalanine + 2-Oxoglutarate <=> Phenylpyruvate + L-Glutamate (R00694, EC 2.6.1.1, 2.6.1.9). Catalysed by aspartate aminotransferase: GWK36_00475; histidinol-phosphate aminotransferase: GWK36_01940, GWK36_08115.
alpha-D-Glucose 6-phosphate <=> D-Glucose 1-phosphate. D-Glucose 1-phosphate <=> alpha-D-Glucose 6-phosphate (R00959, EC 5.4.2.2). Catalysed by phosphoglucomutase: GWK36_04420.
L-Arogenate <=> L-Phenylalanine. L-Arogenate <=> L-Phenylalanine + H2O + CO2 (R00691, EC 4.2.1.51). Catalysed by chorismate mutase / prephenate dehydratase: pheA.
GDP-4-dehydro-6-deoxy-D-mannose <=> GDP-L-fucose. GDP-L-fucose + NADP+ <=> GDP-4-dehydro-6-deoxy-D-mannose + NADPH + H+ (R05692, EC 1.1.1.271). Catalysed by GDP-L-fucose synthase: GWK36_00595.
UDP-glucuronate <=> UDP-D-galacturonate (R01385, EC 5.1.3.6). Catalysed by UDP-glucuronate 4-epimerase: GWK36_09935.
Hexadecanoic acid <=> Palmitoyl-CoA. ATP + Hexadecanoic acid + CoA <=> AMP + Palmitoyl-CoA + Diphosphate (R01280, EC 6.2.1.3). Catalysed by long-chain-fatty-acid---CoA ligase: GWK36_10010.
Ubiquinone + NADH + H+ => Ubiquinol + NAD+. Ubiquinone + NADH + H+ + 4 H+ <=> Ubiquinol + NAD+ + 4 H+ (R11945, EC 7.1.1.2). Catalysed by NADH-quinone oxidoreductase subunit A: GWK36_03215; NADH-quinone oxidoreductase subunit B: GWK36_03220; NADH-quinone oxidoreductase subunit C: GWK36_03225; NADH-quinone oxidoreductase subunit E: GWK36_03235; NADH-quinone oxidoreductase subunit F: nuoF (GWK36_03240); NADH-quinone oxidoreductase subunit H: nuoH (GWK36_03250); NADH-quinone oxidoreductase subunit I: nuoI (GWK36_03255); NADH-quinone oxidoreductase subunit J: GWK36_03260; NADH-quinone oxidoreductase subunit K: nuoK (GWK36_03265); NADH-quinone oxidoreductase subunit L: nuoL (GWK36_03270); NADH-quinone oxidoreductase subunit M: GWK36_03275; NADH-quinone oxidoreductase subunit N: nuoN (GWK36_03280); bidirectional [NiFe] hydrogenase diaphorase subunit: hoxE (GWK36_10060); bidirectional [NiFe] hydrogenase diaphorase subunit: GWK36_10065; bidirectional [NiFe] hydrogenase diaphorase subunit: hoxU (GWK36_10070).
D-Ribose 5-phosphate <=> 5-Phospho-alpha-D-ribose 1-diphosphate. ATP + D-Ribose 5-phosphate <=> AMP + 5-Phospho-alpha-D-ribose 1-diphosphate (R01049, EC 2.7.6.1). Catalysed by ribose-phosphate pyrophosphokinase: GWK36_03385.
Thiosulfate <=> Sulfate. Thiosulfate + 5 H2O + 8 Ferricytochrome c <=> 2 Sulfate + 8 Ferrocytochrome c + 10 H+ (R10151). Catalysed by L-cysteine S-thiosulfotransferase: soxA (GWK36_11240); L-cysteine S-thiosulfotransferase: soxX (GWK36_11235); S-sulfosulfanyl-L-cysteine sulfohydrolase: soxB (GWK36_11230); sulfur-oxidizing protein SoxY: soxY (GWK36_09070); sulfur-oxidizing protein SoxZ: soxZ (GWK36_09075).
Hydrogen sulfide <=> Sulfur. Hydrogen sulfide + 2 Ferricytochrome c <=> Sulfur + 2 Ferrocytochrome c + 2 H+ (R09499, EC 1.8.2.3). Catalysed by sulfide dehydrogenase [flavocytochrome c] flavoprotein chain: GWK36_10940; cytochrome subunit of sulfide dehydrogenase: GWK36_10935.
2-Oxoadipate <=> Glutaryl-CoA. 2-Oxoadipate + CoA + NAD+ <=> Glutaryl-CoA + CO2 + NADH + H+ (R01933, EC 1.2.1.-). Catalysed by dihydrolipoyl dehydrogenase: lpdA; 2-oxoglutarate dehydrogenase E2 component (dihydrolipoamide succinyltransferase): odhB (GWK36_03720).
4,4'-Diaponeurosporenic acid <=> Glucosyl-4,4'-diaponeurosporenoate (R07655, EC 2.4.1.-). Catalysed by 4,4'-diaponeurosporenoate glycosyltransferase: GWK36_04550.
Glucosyl-4,4'-diaponeurosporenoate <=> Staphyloxanthin (R07656, EC 2.3.1.-). Catalysed by glycosyl-4,4'-diaponeurosporenoate acyltransferase: GWK36_14530.
Malonyl-[acyl-carrier protein] + Hexadecanoyl-[acp] <=> 3-Oxostearoyl-[acp]. Hexadecanoyl-[acp] + Malonyl-[acyl-carrier protein] <=> 3-Oxostearoyl-[acp] + Acyl-carrier protein + CO2 (R07762, EC 2.3.1.179). Catalysed by 3-oxoacyl-[acyl-carrier-protein] synthase II: fabF.
3-Oxostearoyl-[acp] <=> (3R)-3-Hydroxyoctadecanoyl-[acyl-carrier protein]. 3-Oxostearoyl-[acp] + NADPH + H+ <=> (3R)-3-Hydroxyoctadecanoyl-[acyl-carrier protein] + NADP+ (R07763, EC 1.1.1.100). Catalysed by 3-oxoacyl-[acyl-carrier protein] reductase: fabG.
(3R)-3-Hydroxyoctadecanoyl-[acyl-carrier protein] <=> (2E)-Octadecenoyl-[acp]. (3R)-3-Hydroxyoctadecanoyl-[acyl-carrier protein] <=> (2E)-Octadecenoyl-[acp] + H2O (R07764, EC 2.3.1.-, 4.2.1.-). Catalysed by 3-hydroxyacyl-[acyl-carrier-protein] dehydratase: fabZ.
(2E)-Octadecenoyl-[acp] <=> Octadecanoyl-[acyl-carrier protein]. (2E)-Octadecenoyl-[acp] + NADH + H+ <=> Octadecanoyl-[acyl-carrier protein] + NAD+ (R07765, EC 1.3.1.9). Catalysed by enoyl-[acyl-carrier protein] reductase I: GWK36_04505.
CoA <=> Acyl-carrier protein. CoA + Apo-[acyl-carrier protein] <=> Adenosine 3',5'-bisphosphate + Acyl-carrier protein (R01625, EC 2.7.8.-). Catalysed by 4'-phosphopantetheinyl transferase: GWK36_09315.
Pantetheine 4'-phosphate <=> Dephospho-CoA. Dephospho-CoA + H2O <=> Pantetheine 4'-phosphate + AMP (R03036, EC 3.6.1.9). Catalysed by nucleoside triphosphate diphosphatase: GWK36_09415.
(R)-3-Hydroxybutanoyl-CoA <=> Poly-beta-hydroxybutyrate. n (R)-3-Hydroxybutanoyl-CoA <=> Poly-beta-hydroxybutyrate + n CoA (R04254, EC 2.3.1.304). Catalysed by poly[(R)-3-hydroxyalkanoate] polymerase subunit PhaC: GWK36_02395; poly[(R)-3-hydroxyalkanoate] polymerase subunit PhaE: phaE (GWK36_02400).
Propanoyl-CoA <=> Propanoyl phosphate. Propanoyl-CoA + Orthophosphate <=> Propanoyl phosphate + CoA (R00921, EC 2.3.1.8). Catalysed by phosphate acetyltransferase: GWK36_06465.
L-Glutamate <=> L-Glutamine. L-Glutamine + H2O <=> L-Glutamate + Ammonia (R00256, EC 6.3.5.5). Catalysed by carbamoyl-phosphate synthase large subunit: carB; carbamoyl-phosphate synthase small subunit: carA.
L-Glutamate <=> D-Glutamate (R00260, EC 5.1.1.3). Catalysed by glutamate racemase: GWK36_07125.
2-Oxoglutarate <=> L-Glutamate. 2 L-Glutamate + NADP+ <=> L-Glutamine + 2-Oxoglutarate + NADPH + H+ (R00114, EC 1.4.1.13). Catalysed by glutamate synthase (NADPH) small chain: GWK36_00190.
(4R)-4-Hydroxy-2-oxoglutarate <=> L-erythro-4-Hydroxyglutamate. L-erythro-4-Hydroxyglutamate + 2-Oxoglutarate <=> (4R)-4-Hydroxy-2-oxoglutarate + L-Glutamate (R05052, EC 2.6.1.1). Catalysed by aspartate aminotransferase: GWK36_00475.
Glyoxylate <=> Glycolate. Glycolate + Acceptor <=> Glyoxylate + Reduced acceptor (R00476, EC 1.1.99.14). Catalysed by glycolate dehydrogenase iron-sulfur subunit: GWK36_13195.
Ammonia <=> Hydroxylamine. Ammonia + NAD+ + H2O <=> Hydroxylamine + NADH + H+ (R00143, EC 1.7.99.1). Catalysed by hydroxylamine reductase: hcp (GWK36_13260).
Acetate <=> Acetyl adenylate. ATP + Acetate <=> Diphosphate + Acetyl adenylate (R00316, EC 6.2.1.1). Catalysed by acetyl-CoA synthetase: acs.
Acetyl adenylate <=> Acetyl-CoA. Acetyl adenylate + CoA <=> AMP + Acetyl-CoA (R00236, EC 6.2.1.1). Catalysed by acetyl-CoA synthetase: acs.
Acetyl phosphate <=> Acetate. Acetyl phosphate + H2O <=> Acetate + Orthophosphate (R00317, EC 3.6.1.7). Catalysed by acylphosphatase: GWK36_04710.
L-Cysteate <=> 3-Sulfopyruvate. L-Cysteate + 2-Oxoglutarate <=> 3-Sulfopyruvate + L-Glutamate (R02433, EC 2.6.1.1). Catalysed by aspartate aminotransferase: GWK36_00475.
D-Alanine <=> D-Alanyl-D-alanine. ATP + 2 D-Alanine <=> ADP + Orthophosphate + D-Alanyl-D-alanine (R01150, EC 6.3.2.4). Catalysed by D-alanine-D-alanine ligase: GWK36_10745.
Pyruvate <=> Mercaptopyruvate. Mercaptopyruvate + Thioredoxin <=> Hydrogen sulfide + Pyruvate + Thioredoxin disulfide (R03105, EC 2.8.1.2). Catalysed by thiosulfate/3-mercaptopyruvate sulfurtransferase: GWK36_03050.
3-Sulfinylpyruvate <=> 3-Sulfino-L-alanine. 3-Sulfino-L-alanine + 2-Oxoglutarate <=> 3-Sulfinylpyruvate + L-Glutamate (R02619, EC 2.6.1.1). Catalysed by aspartate aminotransferase: GWK36_00475.
L-Cysteine + [Enzyme]-cysteine <=> [Enzyme]-S-sulfanylcysteine. [Enzyme]-cysteine + L-Cysteine <=> [Enzyme]-S-sulfanylcysteine + L-Alanine (R07460, EC 2.8.1.7). Catalysed by cysteine desulfurase: nifS (GWK36_11970).
Mercaptopyruvate <=> L-Cysteine. L-Cysteine + 2-Oxoglutarate <=> Mercaptopyruvate + Glutamate (R00896, EC 2.6.1.1). Catalysed by aspartate aminotransferase: GWK36_00475.
Phosphoenolpyruvate <=> Pyruvate. Nucleoside triphosphate + Pyruvate <=> NDP + Phosphoenolpyruvate (R02320, EC 2.7.1.40). Catalysed by pyruvate kinase: pyk.
Oxaloacetate <=> L-Aspartate. L-Aspartate + H2O + Oxygen <=> Oxaloacetate + Ammonia + Hydrogen peroxide (R00357, EC 1.4.3.16). Catalysed by L-aspartate oxidase: nadB.
2-Oxoglutarate <=> Succinyl-CoA. 2-Oxoglutarate + CoA + NAD+ <=> Succinyl-CoA + CO2 + NADH + H+ (R08549, EC 1.2.1.105). Catalysed by 2-oxoglutarate dehydrogenase E1 component: GWK36_03725; dihydrolipoyl dehydrogenase: lpdA; 2-oxoglutarate dehydrogenase E2 component (dihydrolipoamide succinyltransferase): odhB.
5'-Methylthioadenosine <=> 5'-S-Methyl-5'-thioinosine. 5'-Methylthioadenosine + H2O <=> 5'-S-Methyl-5'-thioinosine + Ammonia (R09660, EC 3.5.4.31). Catalysed by 5-methylthioadenosine/S-adenosylhomocysteine deaminase: GWK36_08175.
5'-S-Methyl-5'-thioinosine <=> S-Methyl-5-thio-D-ribose 1-phosphate. 5'-S-Methyl-5'-thioinosine + Orthophosphate <=> Hypoxanthine + S-Methyl-5-thio-D-ribose 1-phosphate (R09668, EC 2.4.2.44). Catalysed by 5'-methylthioinosine phosphorylase: GWK36_10905.
(S)-3-Hydroxyisobutyrate <=> (S)-Methylmalonate semialdehyde. (S)-3-Hydroxyisobutyrate + NAD+ <=> (S)-Methylmalonate semialdehyde + NADH + H+ (R05066, EC 1.1.1.31). Catalysed by 3-hydroxyisobutyrate dehydrogenase: GWK36_10600.
Phenylpyruvate <=> 2-Hydroxy-3-phenylpropenoate (R01378, EC 5.3.2.1). Catalysed by phenylpyruvate tautomerase: GWK36_13625.
3-(4-Hydroxyphenyl)pyruvate <=> 2-Hydroxy-3-(4-hydroxyphenyl)propenoate (R03342, EC 5.3.2.1). Catalysed by phenylpyruvate tautomerase: GWK36_13625.
Mandelonitrile <=> Prunasin. Prunasin + H2O <=> Mandelonitrile + D-Glucose (R02558, EC 3.2.1.21). Catalysed by beta-glucosidase: GWK36_06495.
Prunasin <=> Amygdalin. Prunasin + D-Glucose <=> Amygdalin + H2O (R02985, EC 3.2.1.21). Catalysed by beta-glucosidase: GWK36_06495.
Quercetin <=> Isoquercitrin. Isoquercitrin + H2O <=> Quercetin + beta-D-Glucose (R13065, EC 3.2.1.21). Catalysed by beta-glucosidase: GWK36_06495.
Itaconate <=> Itaconyl-CoA. ATP + Itaconate + CoA <=> ADP + Orthophosphate + Itaconyl-CoA (R02404, EC 6.2.1.5). Catalysed by succinyl-CoA synthetase alpha subunit: sucD; succinyl-CoA synthetase beta subunit: sucC.
D-Fructose 6-phosphate <=> D-Fructose 1,6-bisphosphate. Diphosphate + D-Fructose 6-phosphate <=> Orthophosphate + D-Fructose 1,6-bisphosphate (R00764, EC 2.7.1.90). Catalysed by ATP-dependent phosphofructokinase / diphosphate-dependent phosphofructokinase: GWK36_01435.
D-Ribulose 5-phosphate <=> D-Ribulose. ATP + D-Ribulose <=> ADP + D-Ribulose 5-phosphate (R01526, EC 2.7.1.47). Catalysed by D-ribulokinase: GWK36_09925.
GTP <=> GMP. GTP + H2O <=> GMP + Diphosphate (R00426, EC 3.6.1.9). Catalysed by nucleoside triphosphate diphosphatase: GWK36_09415.
GTP <=> Guanosine 3'-diphosphate 5'-triphosphate. ATP + GTP <=> AMP + Guanosine 3'-diphosphate 5'-triphosphate (R00429, EC 2.7.6.5). Catalysed by GTP pyrophosphokinase: GWK36_08505; GTP diphosphokinase / guanosine-3',5'-bis(diphosphate) 3'-diphosphatase: GWK36_00380, GWK36_11560.
Guanosine 3'-diphosphate 5'-triphosphate <=> Guanosine 3',5'-bis(diphosphate). Guanosine 3'-diphosphate 5'-triphosphate + H2O <=> Guanosine 3',5'-bis(diphosphate) + Orthophosphate (R03409, EC 3.6.1.11, 3.6.1.40). Catalysed by exopolyphosphatase / guanosine-5'-triphosphate,3'-diphosphate pyrophosphatase: ppx (GWK36_07735).
Guanosine 3',5'-bis(diphosphate) <=> GDP. Guanosine 3',5'-bis(diphosphate) + H2O <=> GDP + Diphosphate (R00336, EC 3.1.7.2). Catalysed by GTP diphosphokinase / guanosine-3',5'-bis(diphosphate) 3'-diphosphatase: GWK36_00380, GWK36_11560.
GDP <=> GTP. GTP + Pyruvate <=> GDP + Phosphoenolpyruvate (R00430, EC 2.7.1.40). Catalysed by pyruvate kinase: pyk.
GTP <=> 3',5'-Cyclic GMP. GTP <=> 3',5'-Cyclic GMP + Diphosphate (R00434, EC 4.6.1.1). Catalysed by adenylate cyclase: GWK36_02260, GWK36_09875.
Guanine <=> GMP. GMP + Diphosphate <=> Guanine + 5-Phospho-alpha-D-ribose 1-diphosphate (R01229, EC 2.4.2.8). Catalysed by hypoxanthine phosphoribosyltransferase: GWK36_12435.
Xanthine <=> Xanthosine 5'-phosphate. Xanthosine 5'-phosphate + Diphosphate <=> Xanthine + 5-Phospho-alpha-D-ribose 1-diphosphate (R02142, EC 2.4.2.8). Catalysed by hypoxanthine phosphoribosyltransferase: GWK36_12435.
Xanthosine 5'-phosphate <=> Xanthosine. Xanthosine 5'-phosphate + H2O <=> Xanthosine + Orthophosphate (R02719, EC 3.1.3.5). Catalysed by 5'/3'-nucleotidase: surE; 5'-nucleotidase / UDP-sugar diphosphatase: GWK36_13135.
dGTP <=> dGMP. dGTP + H2O <=> dGMP + Diphosphate (R01855, EC 3.6.1.-). Catalysed by XTP/dITP diphosphohydrolase: rdgB (GWK36_01500).
Deoxyguanosine <=> dGMP. dGMP + H2O <=> Deoxyguanosine + Orthophosphate (R01968, EC 3.1.3.5). Catalysed by 5'/3'-nucleotidase: surE; 5'-nucleotidase / UDP-sugar diphosphatase: GWK36_13135.
GTP <=> dGTP. GTP + Formate <=> dGTP + CO2 + H2O (R11633, EC 1.1.98.6). Catalysed by ribonucleoside-triphosphate reductase (formate): GWK36_11505.
Dihydrofolate <=> Folate. Dihydrofolate + NAD+ <=> Folate + NADH + H+ (R02235, EC 1.5.1.3). Catalysed by dihydrofolate reductase: GWK36_08420.
Folate <=> Tetrahydrofolate. Tetrahydrofolate + 2 NAD+ <=> Folate + 2 NADH + 2 H+ (R00937, EC 1.5.1.3). Catalysed by dihydrofolate reductase: GWK36_08420.
Folinic acid <=> 5,10-Methenyltetrahydrofolate. ATP + Folinic acid + H+ <=> ADP + Orthophosphate + 5,10-Methenyltetrahydrofolate (R02301, EC 6.3.3.2). Catalysed by 5-formyltetrahydrofolate cyclo-ligase: GWK36_01475.
Tetrahydrofolate <=> 10-Formyltetrahydrofolate. L-Methionyl-tRNA + 10-Formyltetrahydrofolate <=> Tetrahydrofolate + N-Formylmethionyl-tRNA (R03940, EC 2.1.2.9). Catalysed by methionyl-tRNA formyltransferase: GWK36_03955.
Tetrahydrofolate <=> 5,10-Methenyltetrahydrofolate. 5'-Phosphoribosylglycinamide + 5,10-Methenyltetrahydrofolate + H2O <=> 5'-Phosphoribosyl-N-formylglycinamide + Tetrahydrofolate (R04326, EC 2.1.2.2). Catalysed by phosphoribosylglycinamide formyltransferase 1: purN.
Folate <=> Tetrahydrofolate. Tetrahydrofolate + 2 NADP+ <=> Folate + 2 NADPH + 2 H+ (R00940, EC 1.5.1.3). Catalysed by dihydrofolate reductase: GWK36_08420.
Dihydrofolate <=> Folate. Dihydrofolate + NADP+ <=> Folate + NADPH + H+ (R02236, EC 1.5.1.3). Catalysed by dihydrofolate reductase: GWK36_08420.
L-Methionine <=> Methanethiol. O-Acetyl-L-homoserine + Methanethiol <=> L-Methionine + Acetate (R00651, EC 2.5.1.49). Catalysed by O-acetylhomoserine (thiol)-lyase: GWK36_06880.
Hydrogen sulfide <=> Thiosulfate. Thiosulfate + Menaquinol <=> Sulfite + Hydrogen sulfide + Menaquinone (R10149, EC 1.8.5.5). Catalysed by thiosulfate reductase / polysulfide reductase chain A: GWK36_03095.
Thiosulfate <=> Sulfite. Thiosulfate + Cyanide ion <=> Sulfite + Thiocyanate (R01931, EC 2.8.1.1). Catalysed by thiosulfate/3-mercaptopyruvate sulfurtransferase: GWK36_03050.
P1,P4-Bis(5'-adenosyl)tetraphosphate <=> ADP. P1,P4-Bis(5'-adenosyl)tetraphosphate + H2O <=> 2 ADP (R00125, EC 3.6.1.41). Catalysed by bis(5'-nucleosyl)-tetraphosphatase (symmetrical): GWK36_08415.
Adenosine <=> Adenine. Adenosine + Orthophosphate <=> Adenine + alpha-D-Ribose 1-phosphate (R01561, EC 2.4.2.1). Catalysed by purine-nucleoside/S-methyl-5'-thioadenosine phosphorylase / adenosine deaminase: pgeF.
ATP <=> AMP. ATP + H2O <=> AMP + Diphosphate (R00087, EC 3.6.1.9). Catalysed by nucleoside triphosphate diphosphatase: GWK36_09415.
ATP <=> 3',5'-Cyclic AMP. ATP <=> 3',5'-Cyclic AMP + Diphosphate (R00089, EC 4.6.1.1). Catalysed by adenylate cyclase: GWK36_02260, GWK36_09875.
3',5'-Cyclic AMP <=> AMP. 3',5'-Cyclic AMP + H2O <=> AMP (R00191, EC 3.1.4.53). Catalysed by 3',5'-cyclic-AMP phosphodiesterase: cpdA (GWK36_04715).
dATP <=> dADP. dATP + Pyruvate <=> dADP + Phosphoenolpyruvate (R01138, EC 2.7.1.40). Catalysed by pyruvate kinase: pyk.
dADP <=> dAMP. ATP + dAMP <=> ADP + dADP (R01547, EC 2.7.4.3). Catalysed by adenylate kinase: GWK36_04435.
dAMP <=> Deoxyadenosine. dAMP + H2O <=> Deoxyadenosine + Orthophosphate (R02088, EC 3.1.3.5). Catalysed by 5'/3'-nucleotidase: surE; 5'-nucleotidase / UDP-sugar diphosphatase: GWK36_13135.
ATP <=> dATP. ATP + Formate <=> dATP + CO2 + H2O (R11634, EC 1.1.98.6). Catalysed by ribonucleoside-triphosphate reductase (formate): GWK36_11505.
Sulfite <=> Sulfate. Sulfite + Quinone + H2O <=> Sulfate + Hydroquinone (R11487, EC 1.8.5.6). Catalysed by sulfite dehydrogenase (quinone) subunit SoeA: soeA (GWK36_11075); sulfite dehydrogenase (quinone) subunit SoeB: GWK36_11070; sulfite dehydrogenase (quinone) subunit SoeC: GWK36_11065.
Phytyl diphosphate <=> Geranylgeranyl diphosphate. Geranylgeranyl diphosphate + 3 H+ + 3 NADPH <=> Phytyl diphosphate + 3 NADP+ (R02063, EC 1.3.1.83). Catalysed by geranylgeranyl diphosphate/geranylgeranyl-bacteriochlorophyllide a reductase: GWK36_13340.
IMP <=> Hypoxanthine. IMP + Diphosphate <=> Hypoxanthine + 5-Phospho-alpha-D-ribose 1-diphosphate (R01132, EC 2.4.2.8). Catalysed by hypoxanthine phosphoribosyltransferase: GWK36_12435.
all-trans-Neurosporene <=> Chloroxanthin. all-trans-Neurosporene + H2O <=> Chloroxanthin (R07532, EC 4.2.1.131). Catalysed by carotenoid 1,2-hydratase: GWK36_12665.
Chloroxanthin <=> 3,4-Dihydrospheroidene. Chloroxanthin + S-Adenosyl-L-methionine <=> 3,4-Dihydrospheroidene + S-Adenosyl-L-homocysteine (R07533, EC 2.1.1.210). Catalysed by demethylspheroidene O-methyltransferase: GWK36_12650.
Chloroxanthin <=> Demethylspheroidene (R07534, EC 1.3.99.27). Catalysed by 1-hydroxycarotenoid 3,4-desaturase: crtI.
Demethylspheroidene <=> Spheroidene. Demethylspheroidene + S-Adenosyl-L-methionine <=> Spheroidene + S-Adenosyl-L-homocysteine (R07535, EC 2.1.1.210). Catalysed by demethylspheroidene O-methyltransferase: GWK36_12650.
Spheroidene <=> Hydroxyspheroidene. Spheroidene + H2O <=> Hydroxyspheroidene (R07536, EC 4.2.1.131). Catalysed by carotenoid 1,2-hydratase: GWK36_12665.
Spheroidenone <=> Hydroxyspheroidenone. Spheroidenone + H2O <=> Hydroxyspheroidenone (R07539, EC 4.2.1.131). Catalysed by carotenoid 1,2-hydratase: GWK36_12665.
Dimethylallyl diphosphate <=> tRNA containing 6-isopentenyladenosine. Dimethylallyl diphosphate + tRNA adenine <=> Diphosphate + tRNA containing 6-isopentenyladenosine (R01122, EC 2.5.1.75). Catalysed by tRNA dimethylallyltransferase: miaA (GWK36_09700).
D-Fructose <=> D-Fructose 6-phosphate. ATP + D-Fructose <=> ADP + D-Fructose 6-phosphate (R00760, EC 2.7.1.4). Catalysed by fructokinase: GWK36_12300.
D-Fructose 1-phosphate <=> Glycerone phosphate. D-Fructose 1-phosphate <=> Glycerone phosphate + D-Glyceraldehyde (R02568, EC 4.1.2.13). Catalysed by fructose-bisphosphate aldolase, class II: GWK36_00420, GWK36_07565.
D-Mannose <=> D-Mannose 6-phosphate. Protein N(pi)-phospho-L-histidine + D-Mannose <=> Protein histidine + D-Mannose 6-phosphate (R02630, EC 2.7.1.191). Catalysed by mannose PTS system EIIA component: GWK36_01785.
beta-D-Glucose <=> beta-D-Glucose 6-phosphate. ATP + beta-D-Glucose <=> ADP + beta-D-Glucose 6-phosphate (R01600, EC 2.7.1.2). Catalysed by glucokinase: glk.
CTP <=> CMP. CTP + H2O <=> CMP + Diphosphate (R00515, EC 3.6.1.9, 3.6.1.-). Catalysed by nucleoside triphosphate diphosphatase: GWK36_09415; nucleoside triphosphate pyrophosphatase: GWK36_12525.
CMP <=> Cytidine. CMP + H2O <=> Cytidine + Orthophosphate (R00511, EC 3.1.3.5). Catalysed by 5'/3'-nucleotidase: surE; 5'-nucleotidase / UDP-sugar diphosphatase: GWK36_13135.
CDP <=> CMP. ATP + CMP <=> ADP + CDP (R00512, EC 2.7.4.25). Catalysed by CMP/dCMP kinase: GWK36_04610.
dCTP <=> dUTP. dCTP + H2O <=> dUTP + Ammonia (R02325, EC 3.5.4.13). Catalysed by dCTP deaminase: GWK36_00620.
dUDP <=> dUMP. ATP + dUMP <=> ADP + dUDP (R02098, EC 2.7.4.9). Catalysed by dTMP kinase: GWK36_08820.
dUTP <=> UTP. UTP + Formate <=> dUTP + CO2 + H2O (R11635, EC 1.1.98.6). Catalysed by ribonucleoside-triphosphate reductase (formate): GWK36_11505.
CTP <=> dCTP. CTP + Formate <=> dCTP + CO2 + H2O (R11636, EC 1.1.98.6). Catalysed by ribonucleoside-triphosphate reductase (formate): GWK36_11505.
L-Serine <=> 5,10-Methylenetetrahydromethanopterin. L-Serine + 5,6,7,8-Tetrahydromethanopterin <=> 5,10-Methylenetetrahydromethanopterin + Glycine + H2O (R09099, EC 2.1.2.1). Catalysed by glycine hydroxymethyltransferase: GWK36_04905.
N-Acetyl-D-glucosamine <=> N-Acetyl-alpha-D-glucosamine 1-phosphate. N-Acetyl-D-glucosamine + ATP <=> N-Acetyl-alpha-D-glucosamine 1-phosphate + ADP (R08968, EC 2.7.1.162, 2.7.1.-). Catalysed by N-acetylmuramate 1-kinase: GWK36_13570.
Chitobiose <=> N-Acetyl-D-glucosamine. Chitobiose + H2O <=> 2 N-Acetyl-D-glucosamine (R00022, EC 3.2.1.52). Catalysed by beta-N-acetylhexosaminidase: nagZ (GWK36_12430).
Uroporphyrinogen I <=> Coproporphyrinogen I. Uroporphyrinogen I <=> Coproporphyrinogen I + 4 CO2 (R04972, EC 4.1.1.37). Catalysed by uroporphyrinogen decarboxylase: hemE.
Protoporphyrin <=> Magnesium protoporphyrin. ATP + Protoporphyrin + Magnesium cation + H2O <=> ADP + Orthophosphate + Magnesium protoporphyrin + 2 H+ (R03877, EC 6.6.1.1). Catalysed by magnesium chelatase subunit H: GWK36_13310; magnesium chelatase subunit D: GWK36_08630; magnesium chelatase subunit I: bchI (GWK36_08635).
Magnesium protoporphyrin <=> Magnesium protoporphyrin monomethyl ester. S-Adenosyl-L-methionine + Magnesium protoporphyrin <=> S-Adenosyl-L-homocysteine + Magnesium protoporphyrin monomethyl ester (R04237, EC 2.1.1.11). Catalysed by magnesium-protoporphyrin O-methyltransferase: GWK36_13300.
Divinylprotochlorophyllide <=> Protochlorophyllide. Divinylprotochlorophyllide + 2 H+ <=> Protochlorophyllide (R06271). Catalysed by divinyl protochlorophyllide a 8-vinyl-reductase: bchJ (GWK36_13265).
Chlorophyllide <=> Chlorophyll a. Chlorophyllide + Phytyl diphosphate <=> Chlorophyll a + Diphosphate (R06284, EC 2.5.1.62). Catalysed by chlorophyll/bacteriochlorophyll a synthase: chlG (GWK36_13335).
Protochlorophyllide <=> Chlorophyllide. Chlorophyllide + Oxidized ferredoxin + 2 ADP + 2 Orthophosphate <=> Protochlorophyllide + Reduced ferredoxin + 2 ATP + 2 H2O (R06282, EC 1.3.7.7). Catalysed by light-independent protochlorophyllide reductase subunit L: GWK36_13305; light-independent protochlorophyllide reductase subunit N: GWK36_13320; light-independent protochlorophyllide reductase subunit B: GWK36_13315.
Divinylprotochlorophyllide <=> Protochlorophyllide. Protochlorophyllide + 2 Oxidized ferredoxin <=> Divinylprotochlorophyllide + 2 Reduced ferredoxin + 2 H+ (R11519, EC 1.3.7.13). Catalysed by 3,8-divinyl protochlorophyllide a 8-vinyl-reductase (ferredoxin): GWK36_08640.
Hydroxyproline <=> L-1-Pyrroline-3-hydroxy-5-carboxylate. Hydroxyproline + NAD+ <=> L-1-Pyrroline-3-hydroxy-5-carboxylate + NADH + H+ (R03291, EC 1.5.1.2). Catalysed by pyrroline-5-carboxylate reductase: GWK36_01510.
Hydroxyproline <=> L-1-Pyrroline-3-hydroxy-5-carboxylate. Hydroxyproline + NADP+ <=> L-1-Pyrroline-3-hydroxy-5-carboxylate + NADPH + H+ (R03293, EC 1.5.1.2). Catalysed by pyrroline-5-carboxylate reductase: GWK36_01510.
alpha-D-Ribose 1-phosphate <=> D-Ribose 5-phosphate (R01057, EC 5.4.2.2). Catalysed by phosphoglucomutase: GWK36_04420.
UMP <=> UTP. UTP + H2O <=> UMP + Diphosphate (R00662, EC 3.6.1.9, 3.6.1.-). Catalysed by nucleoside triphosphate diphosphatase: GWK36_09415; nucleoside triphosphate pyrophosphatase: GWK36_12525.
UMP <=> Uridine. UMP + H2O <=> Uridine + Orthophosphate (R00963, EC 3.1.3.5). Catalysed by 5'/3'-nucleotidase: surE; 5'-nucleotidase / UDP-sugar diphosphatase: GWK36_13135.
UMP <=> Uracil. UMP + Diphosphate <=> Uracil + 5-Phospho-alpha-D-ribose 1-diphosphate (R00966, EC 2.4.2.9). Catalysed by pyrimidine operon attenuation protein / uracil phosphoribosyltransferase: pyrR (GWK36_13030).
Thiamin diphosphate <=> Thiamin monophosphate. Thiamin diphosphate + H2O <=> Thiamin monophosphate + Orthophosphate (R00615, EC 3.6.1.-). Catalysed by ribosome biogenesis GTPase / thiamine phosphate phosphatase: rsgA.
Thiamin diphosphate <=> Thiamin triphosphate. Thiamin diphosphate + ADP <=> Thiamin triphosphate + AMP (R11319, EC 2.7.4.3). Catalysed by adenylate kinase: GWK36_04435.
Inositol 1-phosphate <=> myo-Inositol. Inositol 1-phosphate + H2O <=> myo-Inositol + Orthophosphate (R01185, EC 3.1.3.25). Catalysed by myo-inositol-1(or 4)-monophosphatase: GWK36_05675, GWK36_08725.
Menaquinone <=> Menaquinol. Menaquinone + H+ + NADH <=> Menaquinol + NAD+ (R02964, EC 1.6.5.2). Catalysed by NAD(P)H dehydrogenase (quinone): wrbA (GWK36_04705).
2-Polyprenyl-6-methoxyphenol <=> 2-Polyprenyl-6-methoxy-1,4-benzoquinone. 2-Polyprenyl-6-methoxyphenol + Oxygen <=> 2-Polyprenyl-6-methoxy-1,4-benzoquinone + H2O (R08773, EC 1.14.13.-). Catalysed by 2-octaprenyl-6-methoxyphenol hydroxylase: ubiH.
2-Polyprenyl-6-methoxy-1,4-benzoquinone <=> 2-Polyprenyl-3-methyl-6-methoxy-1,4-benzoquinone. 2-Polyprenyl-6-methoxy-1,4-benzoquinone + S-Adenosyl-L-methionine <=> 2-Polyprenyl-3-methyl-6-methoxy-1,4-benzoquinone + S-Adenosyl-L-homocysteine (R08774). Catalysed by demethylmenaquinone methyltransferase / 2-methoxy-6-polyprenyl-1,4-benzoquinol methylase: ubiE.
2-Polyprenyl-3-methyl-6-methoxy-1,4-benzoquinone <=> 2-Polyprenyl-3-methyl-5-hydroxy-6-methoxy-1,4-benzoquinone. 2-Polyprenyl-3-methyl-6-methoxy-1,4-benzoquinone + Reduced acceptor + Oxygen <=> 2-Polyprenyl-3-methyl-5-hydroxy-6-methoxy-1,4-benzoquinone + Acceptor + H2O (R08775, EC 1.14.13.-). Catalysed by 3-demethoxyubiquinol 3-hydroxylase: coq7.
Links Ubiquinol and Ubiquinone. 2 Ubiquinol + Oxygen + 4 H+ <=> 2 Ubiquinone + 2 H2O + 4 H+ (R11325, EC 7.1.1.7). Catalysed by cytochrome bd ubiquinol oxidase subunit I: GWK36_02510; cytochrome bd ubiquinol oxidase subunit II: cydB (GWK36_02505).

This pathway is Metabolic pathways - Caldichromatium japonicum.
KEGG pathway cjap01100
